Cardiolipin Biosynthesis CL(i-12:0/a-21:0/i-13:0/i-13:0)[rac] (SMP0548710)

Organism: Bos taurus
Category: Metabolite Pathway / Metabolic
Propagated by homology from SMP0369870

Description:
Cardiolipin (CL) is an important component of the inner mitochondrial membrane where it constitutes about 20% of the total lipid composition. It is essential for the optimal function of numerous enzymes that are involved in mitochondrial energy metabolism (Wikipedia). Cardiolipin biosynthesis occurs mainly in the mitochondria, but there also exists an alternative synthesis route for CDP-diacylglycerol that takes place in the endoplasmic reticulum. This second route may supplement this pathway. All membrane-localized enzymes are coloured dark green in the image. First, dihydroxyacetone phosphate (or glycerone phosphate) from glycolysis is used by the cytosolic enzyme glycerol-3-phosphate dehydrogenase [NAD(+)] to synthesize sn-glycerol 3-phosphate. Second, the mitochondrial outer membrane enzyme glycerol-3-phosphate acyltransferase esterifies an acyl-group to the sn-1 position of sn-glycerol 3-phosphate to form 1-acyl-sn-glycerol 3-phosphate (lysophosphatidic acid or LPA). Third, the enzyme 1-acyl-sn-glycerol-3-phosphate acyltransferase converts LPA into phosphatidic acid (PA or 1,2-diacyl-sn-glycerol 3-phosphate) by esterifying an acyl-group to the sn-2 position of the glycerol backbone. PA is then transferred to the inner mitochondrial membrane to continue cardiolipin synthesis. Fourth, magnesium-dependent phosphatidate cytidylyltransferase catalyzes the conversion of PA into CDP-diacylglycerol. Fifth, CDP-diacylglycerol--glycerol-3-phosphate 3-phosphatidyltransferase synthesizes phosphatidylglycerophosphate (PGP). Sixth, phosphatidylglycerophosphatase and protein-tyrosine phosphatase dephosphorylates PGP to form phosphatidylglycerol (PG). Last, cardiolipin synthase catalyzes the synthesis of cardiolipin by transferring a phosphatidyl group from a second CDP-diacylglycerol to PG. It requires a divalent metal cation cofactor.

Reactions among these elements:
1. Dihydroxyacetone phosphate + NADH => Glycerol 3-phosphate + NAD; catalyst: Glycerol-3-phosphate dehydrogenase [NAD(+)], cytoplasmic (GPD1)
2. Isododecanoyl-CoA + Glycerol 3-phosphate => Coenzyme A + LysoPA(i-12:0/0:0); catalyst: Glycerol-3-phosphate acyltransferase
3. LysoPA(i-12:0/0:0) + Anteisoheneicosanoyl-CoA => PA(i-12:0/a-21:0) + Coenzyme A; catalyst: 1-Acyl-sn-glycerol-3-phosphate acyltransferase epsilon
4. Cytidine triphosphate + PA(i-12:0/a-21:0) => Pyrophosphate + CDP-DG(i-12:0/a-21:0); catalyst: Phosphatidate cytidylyltransferase 2
5. CDP-DG(i-12:0/a-21:0) + Glycerol 3-phosphate => PGP(i-12:0/a-21:0) + Cytidine monophosphate; catalyst: CDP-diacylglycerol--glycerol-3-phosphate 3-phosphatidyltransferase, mitochondrial

Proteins:
Glycerol-3-phosphate dehydrogenase [NAD(+)], cytoplasmic (GPD1, Q5EA88); Glycerol-3-phosphate dehydrogenase [NAD(+)], cytoplasmic (GPD1, Q2HJE6); Phosphatidate cytidylyltransferase 2 (CDS2, A0JNC1); CDP-diacylglycerol--glycerol-3-phosphate 3-phosphatidyltransferase, mitochondrial (PGS1, Q2KJ28); Glycerol-3-phosphate acyltransferase; 1-Acyl-sn-glycerol-3-phosphate acyltransferase epsilon; Phosphatidylglycerophosphatase and protein-tyrosine phosphatase 1; Cardiolipin synthase

Genes in the diagram:
GPAM, AGPAT4, PTPMT1, CRLS1

Metabolites:
Anteisoheneicosanoyl-CoA; CDP-DG(i-12:0/a-21:0); CDP-DG(i-13:0/i-13:0); Coenzyme A; Cytidine monophosphate; Cytidine triphosphate; Dihydroxyacetone phosphate; Glycerol 3-phosphate; Hydrogen Ion; Isododecanoyl-CoA; LysoPA(i-12:0/0:0); NAD; NADH; PA(i-12:0/a-21:0); PG(16:0/16:0); PGP(i-12:0/a-21:0); Phosphate; Pyrophosphate; Water

References:
PMID 16305752, PMID 16276094, PMID 19393038